A KEGG organism pathway
Organism: Klebsiella pneumoniae subsp. rhinoscleromatis SB3432 (Prokaryotes > Bacteria > Enterobacteria > Klebsiella)
Derived from the reference map by orthology, which does not show that the pathway is active here.

[Genes]
* secY (KPR_0772): highly similar to preprotein translocase subunit SecY from Escherichia coli from strain UTI89 - UPEC (tr|Q1R631) [K03076]
* secG (KPR_4778): highly similar to export membrane protein SecG from Escherichia coli strain UTI89 - UPEC (tr|Q1R6G3) [K03075]
* secD (KPR_4362): highly similar to SecYEG protein translocase auxillary subunit SecD from Escherichia coli O111:H-strain 11128 - EHEC (tr|C8UII9) [K03072]
* secF (KPR_4361): highly similar to protein-export membrane protein SecF from Escherichia coli (strain UTI89 - UPEC (tr|Q1RFD2) [K03074]
* yajC (KPR_4363): highly similar to SecYEG protein translocase auxillary subunit from Escherichia coli O111:H-strain 11128 - EHEC (tr|C8UII8) [K03210]
* oxaA (KPR_5145): highly similar to inner membrane protein OxaA from Klebsiella pneumoniae subsp. pneumoniae strain ATCC 700721 - MGH 78578 (sp|A6TG08) [K03217]
* secA (KPR_1030): highly similar to protein translocase subunit SecA from Klebsiella pneumoniae subsp. pneumoniae strain ATCC 700721 - MGH 78578 (sp|A6T4P1) [K03070; EC 7.4.2.8]
* secB (KPR_4961): highly similar to protein-export protein SecB from Klebsiella pneumoniae strain 342 (sp|B5XTJ1) [K03071]
* secM (KPR_1029): highly similar to secretion monitor from Klebsiella pneumoniae subsp. pneumoniae strain ATCC 700721 - MGH 78578 (sp|A6T4P0) [K13301]
* ffh (KPR_1340): highly similar to putative signal recognition particle protein from Escherichia coli strain UTI89 - UPEC (tr|Q1R8B5) [K03106; EC 3.6.5.4]
* ftsY (KPR_5087): highly similar to cell division protein FtsY from Escherichia coli O9:H4 strain HS (tr|A8A5S2) [K03110]
* tatB (KPR_0282): highly similar to Sec-independent translocase protein TatB from Salmonella typhimurium (sp|P57048) [K03117]
* tatC (KPR_0283): highly similar to putative Sec-independent translocase protein from Escherichia coli O44:H18 strain 042 - EAEC (tr|D3H4X6) [K03118]
* tatE (KPR_3916): highly similar to twin arginine translocase protein E from Escherichia coli strain B - REL606 (tr|C6UCN1) [K03425]
* lepB (KPR_1380): highly similar to signal peptidase I from Escherichia coli strain UTI89 - UPEC (tr|Q1R8G4) [K03100; EC 3.4.21.89]
* lspA (KPR_0955): highly similar to lipoprotein signal peptidase from Klebsiella pneumoniae subsp. pneumoniae strain ATCC 700721 - MGH 78578 (sp|A6T4G1) [K03101; EC 3.4.23.36]

This pathway is Protein export - Klebsiella pneumoniae subsp. rhinoscleromatis SB3432.
KEGG pathway kpr03060
Class: Genetic Information Processing > Folding, sorting and degradation
